Path2Models BMID000000141730: Glutathione metabolism
Organism: Glaciecola nitratireducens (strain JCM 12485 / KCTC 12276 / FR1064)
19 reactions and 37 genes.
The model assigns no subsystems; reactions are grouped by the KEGG pathway of their KEGG reaction, so a group may be only a fragment of its pathway. Arrows are two-way because the pipeline did not curate directions.

1. 6-phospho-D-gluconate:NADP+ 2-oxidoreductase (decarboxylating), EC 1.1.1.-, 1.1.1.44
   CO(2) + D-ribulose 5-phosphate(2-) + NADPH <-> 6-phosphonatooxy-D-gluconate + NADP(+)  (intracellular)
   Genes: GNIT_2101 or MetaCyc_GJU2_2101_MONOMER

2. 6-phospho-D-gluconate:NADP+ 2-oxidoreductase, EC 1.1.1.43
   H(+) + 6-phospho-2-dehydro-D-gluconate(3-) + NADPH <-> 6-phosphonatooxy-D-gluconate + NADP(+)  (intracellular)

3. D-glucose-6-phosphate:NADP+ 1-oxidoreductase, EC 1.1.1.49
   H(+) + 6-O-phosphono-D-glucono-1,5-lactone + NADPH <-> NADP(+) + beta-D-glucose 6-phosphate(2-)  (intracellular)
   Genes: GNIT_2111 or MetaCyc_GJU2_2111_MONOMER

4. Isocitrate:NADP+ oxidoreductase (decarboxylating), EC 1.1.1.42
   CO(2) + 2-oxoglutarate + NADPH <-> NADP(+) + isocitrate(3-)  (intracellular)
   Genes: GNIT_2134 or GNIT_2478

5. glutathione:NADP+ oxidoreductase, EC 1.6.4.2, 1.8.1.7
   H(+) + glutathione disulfide(2-) + NADPH <-> NADP(+) + 2 glutathione  (intracellular)
   Genes: GNIT_0599 or MetaCyc_GJU2_599_MONOMER

6. glutathione:hydrogen-peroxide oxidoreductase, EC 1.11.1.9
   hydrogen peroxide + 2 glutathione <-> glutathione disulfide(2-) + 2 H2O  (intracellular)
   Genes: GNIT_1913 or GNIT_2001 or MetaCyc_GJU2_1913_MONOMER or MetaCyc_GJU2_2001_MONOMER

7. glutathione:lipid-hydroperoxide oxidoreductase, EC 1.11.1.12
   lipid + glutathione disulfide(2-) + 2 H2O <-> alkyl hydroperoxide + 2 glutathione  (intracellular)
   Genes: MetaCyc_GJU2_2001_MONOMER

8. gamma-L-glutamyl-L-cysteine:glycine ligase (ADP-forming), EC 6.3.2.3
   H(+) + glutathione + ADP + phosphate <-> glycine + ATP + L-gamma-glutamyl-L-cysteinate(1-)  (intracellular)
   Genes: GNIT_2737 or MetaCyc_GJU2_2737_MONOMER

9. L-glutamate:L-cysteine gamma-ligase (ADP-forming), EC 6.3.2.2
   H(+) + L-gamma-glutamyl-L-cysteinate(1-) + ADP + phosphate <-> ATP + L-cysteine zwitterion + L-glutamate  (intracellular)
   Genes: GNIT_2278 or MetaCyc_GJU2_956_MONOMER or MetaCyc_GJU2_2278_MONOMER

10. L-cysteinylglycine dipeptidase, EC 3.4.11.1, 3.4.11.2, 3.4.11.23, 3.4.13.-, 3.4.13.18, 3.4.13.3
   H2O + L-cysteinylglycine <-> glycine + L-cysteine zwitterion  (intracellular)
   Genes: GNIT_1887 or GNIT_0774 or GNIT_0845 or GNIT_0929 or GNIT_0525 or MetaCyc_GJU2_1887_MONOMER

11. R04951, EC 3.4.11.1, 3.4.11.2, 3.4.11.23, 3.4.13.-
   H2O + R-S-Cysteinylglycine <-> S-alkyl-L-cysteine + glycine  (intracellular)
   Genes: GNIT_1887 or GNIT_0774 or GNIT_0845 or GNIT_0929 or GNIT_0525

12. (5-Glutamyl)-peptide:amino-acid 5-glutamyltransferase, EC 2.3.2.2
   H2O + R-S-Glutathione <-> H(+) + R-S-Cysteinylglycine + L-glutamate  (intracellular)
   Genes: GNIT_0422 or GNIT_1908 or GNIT_2942

13. glutathione gamma-glutamylaminopeptidase, EC 2.3.2.2, 3.4.11.4, 3.4.19.13
   H2O + glutathione <-> L-cysteinylglycine + L-glutamate  (intracellular)
   Genes: GNIT_0422 or GNIT_1908 or GNIT_2942

14. glutathione:L-amino-acid 5-glutamyltransferase, EC 2.3.2.2
   H(+) + an L-amino acid + glutathione <-> 5-L-glutamyl amino acid + L-cysteinylglycine  (intracellular)
   Genes: GNIT_0422 or GNIT_1908 or GNIT_2942 or MetaCyc_GJU2_422_MONOMER or MetaCyc_GJU2_1908_MONOMER or MetaCyc_GJU2_2942_MONOMER

15. (5-L-Glutamyl)-L-amino-acid 5-glutamyltransferase (cyclizing), EC 2.3.2.4
   H(+) + an L-amino acid + 5-oxo-L-prolinate <-> 5-L-glutamyl amino acid  (intracellular)

16. 5-oxo-L-proline amidohydrolase (ATP-hydrolysing), EC 3.5.2.9
   2 H2O + ATP + 5-oxo-L-prolinate <-> H(+) + ADP + L-glutamate + phosphate  (intracellular)
   Genes: MetaCyc_GJU2_3183_MONOMER or MetaCyc_GJU2_3184_MONOMER

17. RX:glutathione R-transferase, EC 2.5.1.18
   hexyl group + R-S-Glutathione <-> glutathione + RX  (intracellular)
   Genes: GNIT_0248 or GNIT_0274 or GNIT_3262

18. gamma-L-glutamyl-L-cysteinyl-glycine:spermidine ligase (ADP-forming), EC 6.3.1.8, 6.3.1.9
   H(+) + glutathionylspermidinium(2+) + ADP + phosphate <-> spermidine(3+) + ATP + glutathione  (intracellular)
   Genes: GNIT_0241 or MetaCyc_GJU2_1001_MONOMER

19. gamma-L-glutamyl-L-cysteinyl-glycine:spermidine amidase, EC 3.5.1.-, 3.5.1.78
   spermidine(3+) + glutathione <-> glutathionylspermidinium(2+) + H2O  (intracellular)
   Genes: GNIT_0241 or MetaCyc_GJU2_241_MONOMER